Glycine, serine and threonine metabolism in an organism or community that the file does not name
Subsystem of GCF_001423985 (apachecolab/GEM-Generation-Pipeline), a genome-scale metabolic model of an organism or community that the file does not name. It holds 4 reactions and 4 genes.
The model file names no subsystems; reactions are grouped by the subsystem or pathway that their identifiers have in BiGG, VMH, KEGG or MetaCyc, so a group may be only a fragment of its pathway.

1. Aminoacetaldehyde CO2 ligase  spontaneous reaction
   2-Aminomalonate semialdehyde + H+ => Aminoacetaldehyde + CO2  (cytosol)
   Genes: none (spontaneous)

2. Betaine-aldehyde dehydrogenase, EC 1.2.1.8
   Betaine aldehyde + H2O + NAD+ => Glycine betaine + 2 H+ + NADH  (cytosol)
   Genes: WP_056066919.1

3. Glycine-cleavage complex, EC 1.4.4.2
   Glycine + H+ + Lipoylprotein S2X => S Aminomethyldihydrolipoylprotein CH6NS2X + CO2  (cytosol)
   Genes: WP_056070867.1 or WP_056073329.1

4. Serine racemase, EC 5.1.1.10, 5.1.1.18
   L-Serine <=> D-Serine  (cytosol)
   Genes: WP_056067774.1